Quorum sensing - Brucella suis VBI22
KEGG pathway bsv02024
Organism: Brucella suis VBI22 (Prokaryotes > Bacteria > Alphaproteobacteria > Brucella)
Derived from the reference map by orthology, which does not show that the pathway is active here.
Class: Cellular Processes > Cellular community - prokaryotes

[Interactions and regulation (reference wiring, genes placed by orthology)]
  Succinate semialdehyde inhibits BSVBI22_A1635 [blcR].

[Genes]
  hfq (BSVBI22_A1107): RNA-binding protein Hfq [K03666]
  dhs (BSVBI22_A1009): phospho-2-dehydro-3-deoxyheptonate aldolase, class II [K01626; EC 2.5.1.54]
  BSVBI22_A1368: PhzF family phenazine biosynthesis protein [K06998; EC 5.3.3.17]
  BSVBI22_B0364: trbJ protein [K20266]
  BSVBI22_B0362: trbL protein [K07344]
  BSVBI22_B0114: ABC transporter, periplasmic substrate-binding protein [K02055]
  BSVBI22_B0322: spermidine/putrescine ABC transporter, periplasmic spermidine/putrescine-binding protein, putative [K02055]
  BSVBI22_B0802: ABC transporter, periplasmic substrate-binding protein [K02055]
  BSVBI22_B0112: spermidine/putrescine ABC transporter, permease protein, putative [K02053]
  BSVBI22_B0325: spermidine/putrescine ABC transporter, permease protein [K02053]
  BSVBI22_B0799: ABC transporter, permease protein [K02053]
  BSVBI22_B0113: spermidine/putrescine ABC transporter, permease protein, putative [K02054]
  BSVBI22_B0324: spermidine/putrescine ABC transporter, permease protein, putative [K02054]
  BSVBI22_B0111: spermidine/putrescine ABC transporter, ATP-binding protein [K02052]
  BSVBI22_B0323: spermidine/putrescine ABC transporter, ATP-binding protein, putative [K02052]
  BSVBI22_B0801: ABC transporter, ATP-binding protein [K02052]
  BSVBI22_A0014: branched-chain amino acid ABC transporter, perisplasmic amino acid-binding protein, putative [K01999]
  BSVBI22_A1289: branched-chain amino acid ABC transporter, periplasmic amino acid-binding protein, putative [K01999]
  BSVBI22_A1778: branched-chain amino acid ABC transporter, periplasmic amino acid-binding protein, putative [K01999]
  BSVBI22_A1781: branched-chain amino acid ABC transporter, periplasmic amino acid-binding protein, putative [K01999]
  BSVBI22_B0024: branched chain amino acid ABC transporter, periplasmic amino acid-binding protein, putative [K01999]
  BSVBI22_B0388: branched-chain amino acid ABC transporter, periplasmic amino acid-binding protein, putative [K01999]
  BSVBI22_B0396: branched-chain amino acid ABC transporter, periplasmic amino acid-binding protein, putative [K01999]
  BSVBI22_B0641: amino acid ABC transporter, periplasmic amino-acid binding protein [K01999]
  BSVBI22_B0944: branched-chain amino acid ABC transporter, periplasmic amino acid-binding protein, putative [K01999]
  BSVBI22_B1163: branched-chain amino acid ABC transporter, periplasmic amino acid-binding protein, putative [K01999]
  BSVBI22_B1183: branched-chain amino acid ABC transporter, periplasmic amino acid-binding protein, putative [K01999]
  BSVBI22_A1787: branched-chain amino acid ABC transporter, permease protein [K01997]
  BSVBI22_B0025: branched-chain amino acid ABC transporter, permease protein [K01997]
  BSVBI22_B0389: branched-chain amino acid ABC transporter, permease protein [K01997]
  BSVBI22_B0642: branched-chain amino acid ABC transporter, permease protein [K01997]
  BSVBI22_B0947: branched-chain amino acid ABC transporter, permease protein [K01997]
  BSVBI22_B1164: branched-chain amino acid ABC transporter, permease protein [K01997]
  BSVBI22_B1184: branched-chain amino acid ABC transporter, permease protein [K01997]
  BSVBI22_A1786: branched-chain amino acid ABC transporter, permease protein [K01998]
  BSVBI22_B0026: branched-chain amino acid ABC transporter, permease protein [K01998]
  BSVBI22_B0643: branched-chain amino acid ABC transporter, permease protein [K01998]
  BSVBI22_B0948: branched-chain amino acid ABC transporter, permease protein [K01998]
  BSVBI22_B1165: branched chain amino acid ABC transporter, ATP-binding/permease protein [K01995]
  BSVBI22_A1785: branched-chain amino acid ABC transporter, ATP-binding protein [K01995]
  BSVBI22_B0027: branched-chain amino acid ABC transporter, ATP-binding protein [K01995]
  BSVBI22_B0644: branched-chain amino acid ABC transporter, ATP-binding protein [K01995]
  BSVBI22_B0945: branched-chain amino acid ABC transporter, ATP-binding protein [K01995]
  BSVBI22_B1186: branched-chain amino acid ABC transporter, ATP-binding protein [K01995]
  BSVBI22_B0028: branched-chain amino acid ABC transporter, ATP-binding protein [K01996]
  BSVBI22_B0391: branched-chain amino acid ABC transporter, ATP-binding protein [K01996]
  BSVBI22_B0645: branched-chain amino acid ABC transporter, ATP-binding protein [K01996]
  BSVBI22_B0946: branched-chain amino acid ABC transporter, ATP-binding protein LivF, putative [K01996]
  BSVBI22_B1166: branched-chain amino acid ABC transporter, ATP-binding protein [K01996]
  BSVBI22_B1187: branched-chain amino acid ABC transporter, ATP-binding protein [K01996]
  BSVBI22_A1635: IclR family transcriptional regulator [K20539]
  fadD (BSVBI22_A0290): acyl-CoA synthetase [K01897; EC 6.2.1.3]
  BSVBI22_B1115: FUR family transcriptional regulator [K09823]
  ribD (BSVBI22_A0763): riboflavin biosynthesis protein RibD [K11752; EC 3.5.4.26, 1.1.1.193]
  BSVBI22_B0531: oligopeptide ABC transporter, periplasmic oligopeptide-binding protein [K15580]
  BSVBI22_B0532: oligopeptide ABC transporter, periplasmic oligopeptide-binding protein [K15580]
  BSVBI22_B0530: oligopeptide ABC transporter, permease protein [K15581]
  BSVBI22_B0529: oligopeptide ABC transporter, permease protein [K15582]
  BSVBI22_B0528: ABC transporter, ATP-binding protein [K10823]
  BSVBI22_B0405: peptide ABC transporter, periplasmic peptide-binding protein [K02035]
  BSVBI22_B0570: peptide ABC transporter, periplasmic peptide-binding protein [K02035]
  BSVBI22_B0778: peptide ABC transporter, periplasmic peptide-binding protein, putative [K02035]
  BSVBI22_B1003: ABC transporter, periplasmic substrate-binding protein [K02035]
  BSVBI22_B1075: ABC transporter, periplasmic substrate-binding protein, putative [K02035]
  BSVBI22_B1081: peptide ABC transporter, periplasmic peptide-binding protein [K02035]
  BSVBI22_B1088: oligopeptide ABC transporter, periplasmic oligopeptide-binding protein, putative [K02035]
  BSVBI22_B0404: peptide ABC transporter, permease protein [K02033]
  BSVBI22_B0777: peptide ABC transporter, permease protein [K02033]
  BSVBI22_B1002: peptide ABC transporter, permease protein [K02033]
  BSVBI22_B1072: peptide ABC transporter, permease protein [K02033]
  BSVBI22_B1083: peptide ABC transporter, permease protein, putative [K02033]
  BSVBI22_B1089: peptide ABC transporter, permease protein [K02033]
  BSVBI22_B0403: peptide ABC transporter, permease protein [K02034]
  BSVBI22_B0776: peptide ABC transporter, permease protein [K02034]
  BSVBI22_B1001: peptide ABC transporter, permease protein [K02034]
  BSVBI22_B1071: peptide ABC transporter, permease protein [K02034]
  BSVBI22_B1084: peptide ABC transporter, permease protein, putative [K02034]
  BSVBI22_B1090: peptide ABC transporter, permease protein, putative [K02034]
  BSVBI22_B0401: peptide ABC transporter, ATP-binding protein [K02031]
  BSVBI22_B1000: peptide ABC transporter, ATP-binding protein [K02031]
  BSVBI22_B1070: peptide ABC transporter, ATP-binding protein [K02031]
  BSVBI22_B1085: peptide ABC transporter, ATP-binding protein, putative [K02031]
  BSVBI22_B0400: peptide ABC transporter, ATP-binding protein [K02032]
  BSVBI22_B0999: peptide ABC transporter, ATP-binding protein [K02032]
  BSVBI22_B1069: peptide ABC transporter, ATP-binding protein [K02032]
  BSVBI22_B1092: oligopeptide ABC transporter, ATP-binding protein, putative [K02032]
  BSVBI22_B1014: putative inner membrane protein translocase component YidC [K03217]
  BSVBI22_A0887: SecD/SecF family protein-export membrane protein [K12257]
  BSVBI22_A1320: bifunctional preprotein translocase subunit SecD/SecF [K12257]
  secE (BSVBI22_A1246): preprotein translocase subunit SecE [K03073]
  secG (BSVBI22_A1133): preprotein translocase subunit SecG [K03075]
  secY (BSVBI22_A1209): preprotein translocase subunit SecY [K03076]
  BSVBI22_A0886: preprotein translocase, YajC subunit [K03210]
  secA (BSVBI22_A1941): preprotein translocase subunit SecA [K03070; EC 7.4.2.8]
  ftsY (BSVBI22_A1930): signal recognition particle-docking protein FtsY [K03110]
  secB (BSVBI22_A2068): preprotein translocase subunit SecB [K03071]
  ffh (BSVBI22_A1822): signal recognition particle protein [K03106; EC 3.6.5.4]
